One subsystem of Phenylobacterium-zucineum (paromita98/RECONSTRUCTION-OF-GENOME-SCALE-METABOLIC-MODEL), a genome-scale metabolic model of Phenylobacterium zucineum: 4 reactions and 1 gene.

reaction | equation | compartment | EC | gene rule | PMID
Ubiquinol:ferricytochrome-c oxidoreductase | 2 Cytochrome c3+ + QH2 → 2 H+ + 2 Cytochrome c2+ + Q | cytosol | 7.1.1.8, 1.10.2.2 | NC_011144_1_3285357_3284137 | -
cytochrome-c reductase (menaquinol 7: 3 protons) | H+ [cytosol] + 2 Cytochrome c3+ [cytosol] + mql7 [cytosol] ⇌ 2 Cytochrome c2+ [cytosol] + 3 H+ [extracellular space] + Menaquinone 7 [cytosol] | several | 7.1.1.8, 1.10.2.2 | NC_011144_1_3285357_3284137 | -
ubiquinol---cytochrome-c reductase | 2 Cytochrome c3+ [extracellular space] + Ubiquinol-8 [extracellular space] → 2 H+ [cytosol] + 2 Cytochrome c2+ [extracellular space] + Ubiquinone-8 [extracellular space] | several | 7.1.1.8, 1.10.2.2 | NC_011144_1_3285357_3284137 | -
cytochrome-c reductase (ubiquinol8: 4 protons translocated) | 2 Cytochrome c3+ [cytosol] + Ubiquinol-8 [cytosol] → 2 Cytochrome c2+ [cytosol] + 2 H+ [extracellular space] + Ubiquinone-8 [cytosol] | several | 7.1.1.8, 1.10.2.2 | NC_011144_1_3285357_3284137 | -

Subsystem: formate to nitrite electron transfer